One subsystem of 997_or_mb1_mdr_rdr_dp_mb2_lib_bz_fix (JorgeAEP/JorgeEspejel_MasterThesis), a genome-scale metabolic model of an organism or community that the file does not name: 14 reactions and 17 genes.
The model file names no subsystems; reactions are grouped by the subsystem or pathway that their identifiers have in BiGG, VMH, KEGG or MetaCyc, so a group may be only a fragment of its pathway.

reaction | equation | compartment | EC | gene rule | PMID
Agmatine deaminase | Agmatine + H2O -> N-Carbamoylputrescine + Ammonium | cytosol | 3.5.3.12 | HOBPFJ_04071 | -
N-carbamoylputrescine amidohydrolase | N-Carbamoylputrescine + 2 H2O + H+ -> Bicarbonate + Ammonium + Putrescine | cytosol | - | HOBPFJ_00374 or HOBPFJ_01898 | -
Urea carboxylase | ATP + Bicarbonate + Urea <-> ADP + Allophanate + H+ + Phosphate | cytosol | 6.3.4.6 | HOBPFJ_00214 or HOBPFJ_02462 | -
Allophanate hydrolase | Allophanate + H2O + 3 H+ -> 2 CO2 + 2 Ammonium | cytosol | 3.5.1.54 | HOBPFJ_00214 or HOBPFJ_02463 or HOBPFJ_05297 or (HOBPFJ_02462 and HOBPFJ_05297) | -
Allantoinase | Allantoin + H2O -> Allantoate + H+ | cytosol | 3.5.2.5 | HOBPFJ_02021 or HOBPFJ_04862 | -
ANDO1 | Anthranilate + NADH + O2 + 2 H+ -> Catechol + CO2 + NAD+ + Ammonia | cytosol | - | HOBPFJ_01075 and HOBPFJ_01099 | -
ANDO2 | Anthranilate + NADPH + O2 + 2 H+ -> Catechol + CO2 + NADP+ + Ammonia | cytosol | - | HOBPFJ_01075 and HOBPFJ_01099 | -
Carbamate kinase | ATP + CO2 + Ammonium <-> ADP + Carbamoyl phosphate + 2 H+ | cytosol | 2.7.2.2 | - | -
Carboxylic acid dissociation | CO2 + H2O <-> Carbonic acid | cytosol | - | HOBPFJ_01622 or HOBPFJ_03871 or HOBPFJ_03872 | -
Nitric oxide dioxygenase | NADH + 2 Nitric oxide + 2 O2 -> H+ + NAD+ + 2 Nitrate | cytosol | 1.14.12.17 | HOBPFJ_02798 | -
Nitrate reductase (NADH) | H+ + NADH + Nitrate -> H2O + NAD+ + Nitrite | cytosol | 1.7.1.1, 1.7.1.2 | HOBPFJ_01265 | -
Nitric oxide dioxygenase | NADPH + 2 Nitric oxide + 2 O2 -> H+ + NADP+ + 2 Nitrate | cytosol | 1.14.12.17 | HOBPFJ_02798 | -
Nitrite Reductase (Menaquinole-8, periplasm) | 2 H+ [periplasm] + 3 Menaquinol 8 [cytosol] + Nitrite [periplasm] -> 2 H2O [periplasm] + 3 Menaquinone 8 [cytosol] + Ammonium [periplasm] | several | - | - | -
Ureidoglycolate hydrolase | H2O + 2 H+ + (-)-Ureidoglycolate -> CO2 + Glyoxylate + 2 Ammonium | cytosol | 3.5.1.116, 3.5.3.19 | HOBPFJ_02024 | -

Subsystem: Nitrogen metabolism